One subsystem of SRR22360817_bin.27 (ParkinsonLab/Chicken_microbiome), a genome-scale metabolic model of an organism or community that the file does not name: 4 reactions and 3 genes.

1. L-Leucine:2-oxoglutarate aminotransferase, EC 2.6.1.42
   2-Oxoglutarate + L-Leucine <-> L-Glutamate + 4MOP  (cytosol)
   Genes: k141_160376_8222_7167 or k141_212465_1101_13

2. L-Valine:2-oxoglutarate aminotransferase, EC 2.6.1.42
   2-Oxoglutarate + L-Valine <-> L-Glutamate + 3-Methyl-2-oxobutanoate  (cytosol)
   Genes: k141_160376_8222_7167 or k141_212465_1101_13

3. L-Isoleucine:2-oxoglutarate aminotransferase, EC 2.6.1.42
   2-Oxoglutarate + L-Isoleucine <-> L-Glutamate + 3MOP  (cytosol)
   Genes: k141_160376_8222_7167 or k141_212465_1101_13

4. acetyl-CoA:3-methyl-2-oxobutanoate C-acetyltransferase (thioester-hydrolysing, carboxymethyl-forming), EC 2.3.3.13, 4.1.3.12
   H2O + Acetyl-CoA + 3-Methyl-2-oxobutanoate -> H+ + CoA + 2-Isopropylmalate  (cytosol)
   Genes: k141_22258_3638_5098

Subsystem: L-leucine biosynthesis